L-citrulline degradation in an organism or community that the file does not name
Subsystem of output_pathwaytools_CFT073 (PaulineGHG/aucomana), a genome-scale metabolic model of an organism or community that the file does not name. It holds 3 reactions and 6 genes.

- carbamate + ATP <=> carbamoyl phosphate + ADP in the cytosol. Carbamate kinase, encoded by (c0040) or (c0635) or (c0041) or (c5349).
- L-ornithine + carbamoyl phosphate <=> H+ + L-citrulline + phosphate in the cytosol. Ornithine carbamoyltransferase, encoded by (c5353) or (c5348).
- carbamate + 2 H+ => CO2 + ammonium in the cytosol. cyanase, no gene assigned.